Pathway: Fatty acid metabolism - Brettanomyces bruxellensis
KEGG pathway bbrx01212
Organism: Brettanomyces bruxellensis (Eukaryotes > Fungi > Ascomycetes > Pichiomycetes)
Derived from the reference map by orthology, which does not show that the pathway is active here.
Class: Pathway map

Fatty acid biosynthesis, elongation (module M00083, complete in this genome):
1. Acetyl-[acyl-carrier protein] + Malonyl-[acyl-carrier protein] => Acetoacetyl-[acp]. Acetyl-[acyl-carrier protein] + Malonyl-[acyl-carrier protein] <=> Acetoacetyl-[acp] + CO2 + Acyl-carrier protein (R04355, EC 2.3.1.179, 2.3.1.86). Catalysed by fatty acid synthase subunit alpha, fungi type: FAS2 (BRETT_000610); 3-oxoacyl-[acyl-carrier-protein] synthase II: BRETT_003965.
2. Acetoacetyl-[acp] => (3R)-3-Hydroxybutanoyl-[acyl-carrier protein]. (3R)-3-Hydroxybutanoyl-[acyl-carrier protein] + NADP+ <=> Acetoacetyl-[acp] + NADPH + H+ (R04533, EC 1.1.1.100, 2.3.1.86). Catalysed by 3-oxoacyl-[acyl-carrier protein] reductase: BRETT_000239; fatty acid synthase subunit alpha, fungi type: FAS2.
3. (3R)-3-Hydroxybutanoyl-[acyl-carrier protein] => But-2-enoyl-[acyl-carrier protein]. (3R)-3-Hydroxybutanoyl-[acyl-carrier protein] <=> But-2-enoyl-[acyl-carrier protein] + H2O (R04428, EC 2.3.1.86, 4.2.1.-). Catalysed by fatty acid synthase subunit beta, fungi type: FAS1_1 (BRETT_004505), FAS1_2 (BRETT_004531); 3-hydroxyacyl-thioester dehydratase, fungi type: BRETT_000083.
4. But-2-enoyl-[acyl-carrier protein] => Butyryl-[acp]. Butyryl-[acp] + NADP+ <=> But-2-enoyl-[acyl-carrier protein] + NADPH + H+ (R04430, EC 2.3.1.86, 1.3.1.-). Catalysed by fatty acid synthase subunit beta, fungi type: FAS1_1, FAS1_2; mitochondrial enoyl-[acyl-carrier protein] reductase / trans-2-enoyl-CoA reductase: BRETT_000650.
5. Butyryl-[acp] + Malonyl-[acyl-carrier protein] => 3-Oxohexanoyl-[acp]. Butyryl-[acp] + Malonyl-[acyl-carrier protein] <=> 3-Oxohexanoyl-[acp] + CO2 + Acyl-carrier protein (R04952, EC 2.3.1.179, 2.3.1.86). Catalysed by fatty acid synthase subunit alpha, fungi type: FAS2; 3-oxoacyl-[acyl-carrier-protein] synthase II: BRETT_003965.
6. 3-Oxohexanoyl-[acp] => (3R)-3-Hydroxyhexanoyl-[acyl-carrier protein]. (3R)-3-Hydroxyhexanoyl-[acyl-carrier protein] + NADP+ <=> 3-Oxohexanoyl-[acp] + NADPH + H+ (R04953, EC 1.1.1.100, 2.3.1.86). Catalysed by 3-oxoacyl-[acyl-carrier protein] reductase: BRETT_000239; fatty acid synthase subunit alpha, fungi type: FAS2.
7. (3R)-3-Hydroxyhexanoyl-[acyl-carrier protein] => trans-Hex-2-enoyl-[acp]. (3R)-3-Hydroxyhexanoyl-[acyl-carrier protein] <=> trans-Hex-2-enoyl-[acp] + H2O (R04954, EC 2.3.1.86, 4.2.1.-). Catalysed by fatty acid synthase subunit beta, fungi type: FAS1_1, FAS1_2; 3-hydroxyacyl-thioester dehydratase, fungi type: BRETT_000083.
8. trans-Hex-2-enoyl-[acp] => Hexanoyl-[acp]. Hexanoyl-[acp] + NADP+ <=> trans-Hex-2-enoyl-[acp] + NADPH + H+ (R04956, EC 2.3.1.86, 1.3.1.-). Catalysed by fatty acid synthase subunit beta, fungi type: FAS1_1, FAS1_2; mitochondrial enoyl-[acyl-carrier protein] reductase / trans-2-enoyl-CoA reductase: BRETT_000650.
9. Hexanoyl-[acp] + Malonyl-[acyl-carrier protein] => 3-Oxooctanoyl-[acp]. Hexanoyl-[acp] + Malonyl-[acyl-carrier protein] <=> 3-Oxooctanoyl-[acp] + CO2 + Acyl-carrier protein (R04957, EC 2.3.1.179, 2.3.1.86). Catalysed by fatty acid synthase subunit alpha, fungi type: FAS2; 3-oxoacyl-[acyl-carrier-protein] synthase II: BRETT_003965.
10. 3-Oxooctanoyl-[acp] => (3R)-3-Hydroxyoctanoyl-[acyl-carrier protein]. (3R)-3-Hydroxyoctanoyl-[acyl-carrier protein] + NADP+ <=> 3-Oxooctanoyl-[acp] + NADPH + H+ (R04536, EC 1.1.1.100, 2.3.1.86). Catalysed by 3-oxoacyl-[acyl-carrier protein] reductase: BRETT_000239; fatty acid synthase subunit alpha, fungi type: FAS2.
11. (3R)-3-Hydroxyoctanoyl-[acyl-carrier protein] => trans-Oct-2-enoyl-[acp]. (3R)-3-Hydroxyoctanoyl-[acyl-carrier protein] <=> trans-Oct-2-enoyl-[acp] + H2O (R04537, EC 2.3.1.86, 4.2.1.-). Catalysed by fatty acid synthase subunit beta, fungi type: FAS1_1, FAS1_2; 3-hydroxyacyl-thioester dehydratase, fungi type: BRETT_000083.
12. trans-Oct-2-enoyl-[acp] => Octanoyl-[acp]. Octanoyl-[acp] + NADP+ <=> trans-Oct-2-enoyl-[acp] + NADPH + H+ (R04959, EC 2.3.1.86, 1.3.1.-). Catalysed by fatty acid synthase subunit beta, fungi type: FAS1_1, FAS1_2; mitochondrial enoyl-[acyl-carrier protein] reductase / trans-2-enoyl-CoA reductase: BRETT_000650.
13. Octanoyl-[acp] + Malonyl-[acyl-carrier protein] => 3-Oxodecanoyl-[acp]. Octanoyl-[acp] + Malonyl-[acyl-carrier protein] <=> 3-Oxodecanoyl-[acp] + CO2 + Acyl-carrier protein (R04960, EC 2.3.1.179, 2.3.1.86). Catalysed by fatty acid synthase subunit alpha, fungi type: FAS2; 3-oxoacyl-[acyl-carrier-protein] synthase II: BRETT_003965.
14. 3-Oxodecanoyl-[acp] => (3R)-3-Hydroxydecanoyl-[acyl-carrier protein]. (3R)-3-Hydroxydecanoyl-[acyl-carrier protein] + NADP+ <=> 3-Oxodecanoyl-[acp] + NADPH (R04534, EC 1.1.1.100, 2.3.1.86). Catalysed by 3-oxoacyl-[acyl-carrier protein] reductase: BRETT_000239; fatty acid synthase subunit alpha, fungi type: FAS2.
15. (3R)-3-Hydroxydecanoyl-[acyl-carrier protein] => trans-Dec-2-enoyl-[acp]. (3R)-3-Hydroxydecanoyl-[acyl-carrier protein] <=> trans-Dec-2-enoyl-[acp] + H2O (R04535, EC 2.3.1.86, 4.2.1.-). Catalysed by fatty acid synthase subunit beta, fungi type: FAS1_1, FAS1_2; 3-hydroxyacyl-thioester dehydratase, fungi type: BRETT_000083.
16. trans-Dec-2-enoyl-[acp] => Decanoyl-[acp]. Decanoyl-[acp] + NADP+ <=> trans-Dec-2-enoyl-[acp] + NADPH + H+ (R04962, EC 2.3.1.86, 1.3.1.-). Catalysed by fatty acid synthase subunit beta, fungi type: FAS1_1, FAS1_2; mitochondrial enoyl-[acyl-carrier protein] reductase / trans-2-enoyl-CoA reductase: BRETT_000650.
17. Decanoyl-[acp] + Malonyl-[acyl-carrier protein] => 3-Oxododecanoyl-[acp]. Decanoyl-[acp] + Malonyl-[acyl-carrier protein] <=> 3-Oxododecanoyl-[acp] + CO2 + Acyl-carrier protein (R04963, EC 2.3.1.179, 2.3.1.86). Catalysed by fatty acid synthase subunit alpha, fungi type: FAS2; 3-oxoacyl-[acyl-carrier-protein] synthase II: BRETT_003965.
18. 3-Oxododecanoyl-[acp] => (3R)-3-Hydroxydodecanoyl-[acyl-carrier protein]. (3R)-3-Hydroxydodecanoyl-[acyl-carrier protein] + NADP+ <=> 3-Oxododecanoyl-[acp] + NADPH + H+ (R04964, EC 1.1.1.100, 2.3.1.86). Catalysed by 3-oxoacyl-[acyl-carrier protein] reductase: BRETT_000239; fatty acid synthase subunit alpha, fungi type: FAS2.
19. (3R)-3-Hydroxydodecanoyl-[acyl-carrier protein] => trans-Dodec-2-enoyl-[acp]. (3R)-3-Hydroxydodecanoyl-[acyl-carrier protein] <=> trans-Dodec-2-enoyl-[acp] + H2O (R04965, EC 2.3.1.86, 4.2.1.-). Catalysed by fatty acid synthase subunit beta, fungi type: FAS1_1, FAS1_2; 3-hydroxyacyl-thioester dehydratase, fungi type: BRETT_000083.
20. trans-Dodec-2-enoyl-[acp] => Dodecanoyl-[acyl-carrier protein]. Dodecanoyl-[acyl-carrier protein] + NADP+ <=> trans-Dodec-2-enoyl-[acp] + NADPH + H+ (R04725, EC 2.3.1.86, 1.3.1.-). Catalysed by fatty acid synthase subunit beta, fungi type: FAS1_1, FAS1_2; mitochondrial enoyl-[acyl-carrier protein] reductase / trans-2-enoyl-CoA reductase: BRETT_000650.
21. Dodecanoyl-[acyl-carrier protein] + Malonyl-[acyl-carrier protein] => 3-Oxotetradecanoyl-[acp]. Dodecanoyl-[acyl-carrier protein] + Malonyl-[acyl-carrier protein] <=> 3-Oxotetradecanoyl-[acp] + CO2 + Acyl-carrier protein (R04726, EC 2.3.1.179, 2.3.1.86). Catalysed by fatty acid synthase subunit alpha, fungi type: FAS2; 3-oxoacyl-[acyl-carrier-protein] synthase II: BRETT_003965.
22. 3-Oxotetradecanoyl-[acp] => (3R)-3-Hydroxytetradecanoyl-[acyl-carrier protein]. (3R)-3-Hydroxytetradecanoyl-[acyl-carrier protein] + NADP+ <=> 3-Oxotetradecanoyl-[acp] + NADPH + H+ (R04566, EC 1.1.1.100, 2.3.1.86). Catalysed by 3-oxoacyl-[acyl-carrier protein] reductase: BRETT_000239; fatty acid synthase subunit alpha, fungi type: FAS2.
23. (3R)-3-Hydroxytetradecanoyl-[acyl-carrier protein] => trans-Tetradec-2-enoyl-[acp]. (3R)-3-Hydroxytetradecanoyl-[acyl-carrier protein] <=> trans-Tetradec-2-enoyl-[acp] + H2O (R04568, EC 2.3.1.86, 4.2.1.-). Catalysed by fatty acid synthase subunit beta, fungi type: FAS1_1, FAS1_2; 3-hydroxyacyl-thioester dehydratase, fungi type: BRETT_000083.
24. trans-Tetradec-2-enoyl-[acp] => Tetradecanoyl-[acp]. Tetradecanoyl-[acp] + NADP+ <=> trans-Tetradec-2-enoyl-[acp] + NADPH + H+ (R04967, EC 2.3.1.86, 1.3.1.-). Catalysed by fatty acid synthase subunit beta, fungi type: FAS1_1, FAS1_2; mitochondrial enoyl-[acyl-carrier protein] reductase / trans-2-enoyl-CoA reductase: BRETT_000650.
25. Tetradecanoyl-[acp] + Malonyl-[acyl-carrier protein] => 3-Oxohexadecanoyl-[acp]. Tetradecanoyl-[acp] + Malonyl-[acyl-carrier protein] <=> 3-Oxohexadecanoyl-[acp] + CO2 + Acyl-carrier protein (R04968, EC 2.3.1.179, 2.3.1.86). Catalysed by fatty acid synthase subunit alpha, fungi type: FAS2; 3-oxoacyl-[acyl-carrier-protein] synthase II: BRETT_003965.
26. 3-Oxohexadecanoyl-[acp] => (3R)-3-Hydroxypalmitoyl-[acyl-carrier protein]. (3R)-3-Hydroxypalmitoyl-[acyl-carrier protein] + NADP+ <=> 3-Oxohexadecanoyl-[acp] + NADPH + H+ (R04543, EC 1.1.1.100, 2.3.1.86). Catalysed by 3-oxoacyl-[acyl-carrier protein] reductase: BRETT_000239; fatty acid synthase subunit alpha, fungi type: FAS2.
27. (3R)-3-Hydroxypalmitoyl-[acyl-carrier protein] => trans-Hexadec-2-enoyl-[acp]. (3R)-3-Hydroxypalmitoyl-[acyl-carrier protein] <=> trans-Hexadec-2-enoyl-[acp] + H2O (R04544, EC 2.3.1.86, 4.2.1.-). Catalysed by fatty acid synthase subunit beta, fungi type: FAS1_1, FAS1_2; 3-hydroxyacyl-thioester dehydratase, fungi type: BRETT_000083.
28. trans-Hexadec-2-enoyl-[acp] => Hexadecanoyl-[acp]. Hexadecanoyl-[acp] + NADP+ <=> trans-Hexadec-2-enoyl-[acp] + NADPH + H+ (R04970, EC 2.3.1.86, 1.3.1.-). Catalysed by fatty acid synthase subunit beta, fungi type: FAS1_1, FAS1_2; mitochondrial enoyl-[acyl-carrier protein] reductase / trans-2-enoyl-CoA reductase: BRETT_000650.

Fatty acid biosynthesis, initiation (module M00082, complete in this genome):
1. Acetyl-CoA => Malonyl-CoA. ATP + Acetyl-CoA + HCO3- <=> ADP + Orthophosphate + Malonyl-CoA (R00742, EC 6.4.1.2). Catalysed by acetyl-CoA carboxylase / biotin carboxylase 1: ACC1 (BRETT_003012).
2. Malonyl-CoA => Malonyl-[acyl-carrier protein]. Malonyl-CoA + Acyl-carrier protein <=> CoA + Malonyl-[acyl-carrier protein] (R01626, EC 2.3.1.39, 2.3.1.86). Catalysed by [acyl-carrier-protein] S-malonyltransferase: BRETT_002792; fatty acid synthase subunit beta, fungi type: FAS1_1, FAS1_2.
3. From the substrate of step 1: Acetyl-CoA => Acetyl-[acyl-carrier protein]. Acetyl-CoA + Acyl-carrier protein <=> CoA + Acetyl-[acyl-carrier protein] (R01624, EC 2.3.1.86). Catalysed by fatty acid synthase subunit beta, fungi type: FAS1_1, FAS1_2.
4. Acetyl-[acyl-carrier protein] + Malonyl-[acyl-carrier protein] => Acetoacetyl-[acp]. Reaction R04355 (FAS2, BRETT_003965), as in step 1 of module M00083.

beta-Oxidation (module M00087, partly present):
1. Palmitoyl-CoA => trans-Hexadec-2-enoyl-CoA. Palmitoyl-CoA + FAD <=> trans-Hexadec-2-enoyl-CoA + FADH2 (R01279, EC 1.3.3.6). Catalysed by acyl-CoA oxidase: BRETT_002165.
2. trans-Hexadec-2-enoyl-CoA <=> (S)-3-Hydroxyhexadecanoyl-CoA. Reaction R04738. No gene is listed for this step.
3. (S)-3-Hydroxyhexadecanoyl-CoA <=> 3-Oxopalmitoyl-CoA. Reaction R04737. No gene is listed for this step.
4. 3-Oxopalmitoyl-CoA <=> Tetradecanoyl-CoA + Acetyl-CoA. Tetradecanoyl-CoA + Acetyl-CoA <=> CoA + 3-Oxopalmitoyl-CoA (R03991, EC 2.3.1.16). Catalysed by acetyl-CoA acyltransferase 1: BRETT_000554.
5. Tetradecanoyl-CoA => trans-Tetradec-2-enoyl-CoA. Tetradecanoyl-CoA + FAD <=> trans-Tetradec-2-enoyl-CoA + FADH2 (R03990, EC 1.3.3.6). Catalysed by acyl-CoA oxidase: BRETT_002165.
6. trans-Tetradec-2-enoyl-CoA <=> (S)-3-Hydroxytetradecanoyl-CoA. Reaction R04740. No gene is listed for this step.
7. (S)-3-Hydroxytetradecanoyl-CoA <=> 3-Oxotetradecanoyl-CoA. Reaction R04739. No gene is listed for this step.
8. 3-Oxotetradecanoyl-CoA <=> Lauroyl-CoA + Acetyl-CoA. Lauroyl-CoA + Acetyl-CoA <=> CoA + 3-Oxotetradecanoyl-CoA (R03858, EC 2.3.1.16). Catalysed by acetyl-CoA acyltransferase 1: BRETT_000554.
9. Lauroyl-CoA => 2-trans-Dodecenoyl-CoA. Lauroyl-CoA + FAD <=> 2-trans-Dodecenoyl-CoA + FADH2 (R03857, EC 1.3.3.6). Catalysed by acyl-CoA oxidase: BRETT_002165.
10. 2-trans-Dodecenoyl-CoA <=> (S)-3-Hydroxydodecanoyl-CoA. Reaction R04170. No gene is listed for this step.
11. (S)-3-Hydroxydodecanoyl-CoA <=> 3-Oxododecanoyl-CoA. Reaction R04741. No gene is listed for this step.
12. 3-Oxododecanoyl-CoA <=> Decanoyl-CoA + Acetyl-CoA. Decanoyl-CoA + Acetyl-CoA <=> CoA + 3-Oxododecanoyl-CoA (R04742, EC 2.3.1.16). Catalysed by acetyl-CoA acyltransferase 1: BRETT_000554.
13. Decanoyl-CoA => trans-Dec-2-enoyl-CoA. Decanoyl-CoA + FAD <=> trans-Dec-2-enoyl-CoA + FADH2 (R04754, EC 1.3.3.6). Catalysed by acyl-CoA oxidase: BRETT_002165.
14. trans-Dec-2-enoyl-CoA <=> (S)-Hydroxydecanoyl-CoA. Reaction R04744. No gene is listed for this step.
15. (S)-Hydroxydecanoyl-CoA <=> 3-Oxodecanoyl-CoA. Reaction R04743. No gene is listed for this step.
16. 3-Oxodecanoyl-CoA <=> Octanoyl-CoA + Acetyl-CoA. Octanoyl-CoA + Acetyl-CoA <=> CoA + 3-Oxodecanoyl-CoA (R03778, EC 2.3.1.16). Catalysed by acetyl-CoA acyltransferase 1: BRETT_000554.
17. Octanoyl-CoA => trans-Oct-2-enoyl-CoA. Octanoyl-CoA + FAD <=> trans-Oct-2-enoyl-CoA + FADH2 (R03777, EC 1.3.3.6). Catalysed by acyl-CoA oxidase: BRETT_002165.
18. trans-Oct-2-enoyl-CoA <=> (S)-3-Hydroxyoctanoyl-CoA. Reaction R04746. No gene is listed for this step.
19. (S)-3-Hydroxyoctanoyl-CoA <=> 3-Oxooctanoyl-CoA. Reaction R04745. No gene is listed for this step.
20. 3-Oxooctanoyl-CoA <=> Hexanoyl-CoA + Acetyl-CoA. Hexanoyl-CoA + Acetyl-CoA <=> CoA + 3-Oxooctanoyl-CoA (R04747, EC 2.3.1.16). Catalysed by acetyl-CoA acyltransferase 1: BRETT_000554.
21. Hexanoyl-CoA => trans-Hex-2-enoyl-CoA. Hexanoyl-CoA + FAD <=> trans-Hex-2-enoyl-CoA + FADH2 (R04751, EC 1.3.3.6). Catalysed by acyl-CoA oxidase: BRETT_002165.
22. trans-Hex-2-enoyl-CoA <=> (S)-Hydroxyhexanoyl-CoA. Reaction R04749. No gene is listed for this step.
23. (S)-Hydroxyhexanoyl-CoA <=> 3-Oxohexanoyl-CoA. Reaction R04748. No gene is listed for this step.
24. 3-Oxohexanoyl-CoA <=> Butanoyl-CoA + Acetyl-CoA. Acetyl-CoA + Butanoyl-CoA <=> CoA + 3-Oxohexanoyl-CoA (R01177, EC 2.3.1.16, 2.3.1.9). Catalysed by acetyl-CoA C-acetyltransferase: BRETT_004651; acetyl-CoA acyltransferase 1: BRETT_000554.
25. Butanoyl-CoA <=> Crotonoyl-CoA. Butanoyl-CoA + FAD <=> FADH2 + Crotonoyl-CoA (R01175, EC 1.3.3.6). Catalysed by acyl-CoA oxidase: BRETT_002165.
26. Crotonoyl-CoA <=> (S)-3-Hydroxybutanoyl-CoA. Reaction R03026. No gene is listed for this step.
27. (S)-3-Hydroxybutanoyl-CoA <=> Acetoacetyl-CoA. Reaction R01975. No gene is listed for this step.
28. Acetoacetyl-CoA <=> Acetyl-CoA. 2 Acetyl-CoA <=> CoA + Acetoacetyl-CoA (R00238, EC 2.3.1.16, 2.3.1.9). Catalysed by acetyl-CoA C-acetyltransferase: BRETT_004651; acetyl-CoA acyltransferase 1: BRETT_000554.

beta-Oxidation, peroxisome, VLCFA (module M00861, partly present):
1. (6Z,9Z,12Z,15Z,18Z,21Z)-Tetracosahexaenoyl-CoA => (2E,6Z,9Z,12Z,15Z,18Z,21Z)-Tetracosaheptaenoyl-CoA. (6Z,9Z,12Z,15Z,18Z,21Z)-Tetracosahexaenoyl-CoA + Oxygen <=> (2E,6Z,9Z,12Z,15Z,18Z,21Z)-Tetracosaheptaenoyl-CoA + Hydrogen peroxide (R07934, EC 1.3.3.6). Catalysed by acyl-CoA oxidase: BRETT_002165.
2. (2E,6Z,9Z,12Z,15Z,18Z,21Z)-Tetracosaheptaenoyl-CoA => (3R,6Z,9Z,12Z,15Z,18Z,21Z)-3-Hydroxytetracosahexaenoyl-CoA. Reaction R07935. No gene is listed for this step.
3. (3R,6Z,9Z,12Z,15Z,18Z,21Z)-3-Hydroxytetracosahexaenoyl-CoA => (6Z,9Z,12Z,15Z,18Z,21Z)-3-Oxotetracosahexaenoyl-CoA. Reaction R07936. No gene is listed for this step.
4. (6Z,9Z,12Z,15Z,18Z,21Z)-3-Oxotetracosahexaenoyl-CoA => (4Z,7Z,10Z,13Z,16Z,19Z)-Docosahexaenoyl-CoA. (4Z,7Z,10Z,13Z,16Z,19Z)-Docosahexaenoyl-CoA + Acetyl-CoA <=> CoA + (6Z,9Z,12Z,15Z,18Z,21Z)-3-Oxotetracosahexaenoyl-CoA (R07937, EC 2.3.1.16). Catalysed by acetyl-CoA acyltransferase 1: BRETT_000554.
5. New starting compound: (6Z,9Z,12Z,15Z,18Z)-Tetracosapentaenoyl-CoA => (2E,6Z,9Z,12Z,15Z,18Z)-Tetracosahexaenoyl-CoA. (6Z,9Z,12Z,15Z,18Z)-Tetracosapentaenoyl-CoA + Oxygen <=> (2E,6Z,9Z,12Z,15Z,18Z)-Tetracosahexaenoyl-CoA + Hydrogen peroxide (R07950, EC 1.3.3.6). Catalysed by acyl-CoA oxidase: BRETT_002165.
6. (2E,6Z,9Z,12Z,15Z,18Z)-Tetracosahexaenoyl-CoA => (3R,6Z,9Z,12Z,15Z,18Z)-3-Hydroxytetracosapentaenoyl-CoA. Reaction R07951. No gene is listed for this step.
7. (3R,6Z,9Z,12Z,15Z,18Z)-3-Hydroxytetracosapentaenoyl-CoA => (6Z,9Z,12Z,15Z,18Z)-3-Oxotetracosapentaenoyl-CoA. Reaction R07952. No gene is listed for this step.
8. (6Z,9Z,12Z,15Z,18Z)-3-Oxotetracosapentaenoyl-CoA => (4Z,7Z,10Z,13Z,16Z)-Docosapentaenoyl-CoA. (4Z,7Z,10Z,13Z,16Z)-Docosapentaenoyl-CoA + Acetyl-CoA <=> CoA + (6Z,9Z,12Z,15Z,18Z)-3-Oxotetracosapentaenoyl-CoA (R07953, EC 2.3.1.16). Catalysed by acetyl-CoA acyltransferase 1: BRETT_000554.

Further reactions:
trans-Hex-2-enoyl-CoA => Hexanoyl-CoA. trans-Hex-2-enoyl-CoA + NADPH + H+ <=> Hexanoyl-CoA + NADP+ (R06985, EC 1.3.1.38). Catalysed by mitochondrial enoyl-[acyl-carrier protein] reductase / trans-2-enoyl-CoA reductase: BRETT_000650.
trans-Oct-2-enoyl-CoA => Octanoyl-CoA. Octanoyl-CoA + NADP+ <=> trans-Oct-2-enoyl-CoA + NADPH + H+ (R03776, EC 1.3.1.38). Catalysed by mitochondrial enoyl-[acyl-carrier protein] reductase / trans-2-enoyl-CoA reductase: BRETT_000650.
trans-Dec-2-enoyl-CoA => Decanoyl-CoA. Decanoyl-CoA + NADP+ <=> trans-Dec-2-enoyl-CoA + NADPH + H+ (R04753, EC 1.3.1.38). Catalysed by mitochondrial enoyl-[acyl-carrier protein] reductase / trans-2-enoyl-CoA reductase: BRETT_000650.
2-trans-Dodecenoyl-CoA => Lauroyl-CoA. Lauroyl-CoA + NADP+ <=> 2-trans-Dodecenoyl-CoA + NADPH + H+ (R03856, EC 1.3.1.38). Catalysed by mitochondrial enoyl-[acyl-carrier protein] reductase / trans-2-enoyl-CoA reductase: BRETT_000650.
trans-Tetradec-2-enoyl-CoA => Tetradecanoyl-CoA. Tetradecanoyl-CoA + NADP+ <=> trans-Tetradec-2-enoyl-CoA + NADPH + H+ (R03989, EC 1.3.1.38). Catalysed by mitochondrial enoyl-[acyl-carrier protein] reductase / trans-2-enoyl-CoA reductase: BRETT_000650.
trans-Hexadec-2-enoyl-CoA => Palmitoyl-CoA. Palmitoyl-CoA + NADP+ <=> trans-Hexadec-2-enoyl-CoA + NADPH + H+ (R01278, EC 1.3.1.38). Catalysed by mitochondrial enoyl-[acyl-carrier protein] reductase / trans-2-enoyl-CoA reductase: BRETT_000650.
Hexadecanoic acid => Palmitoyl-CoA. ATP + Hexadecanoic acid + CoA <=> AMP + Palmitoyl-CoA + Diphosphate (R01280, EC 6.2.1.3). Catalysed by long-chain-fatty-acid---CoA ligase: BRETT_004268.
Hexadecanoyl-[acp] => 3-Oxostearoyl-[acp]. Hexadecanoyl-[acp] + Malonyl-[acyl-carrier protein] <=> 3-Oxostearoyl-[acp] + Acyl-carrier protein + CO2 (R07762, EC 2.3.1.179, 2.3.1.199). Catalysed by 3-oxoacyl-[acyl-carrier-protein] synthase II: BRETT_003965; fatty acid elongase 2: ELO2 (BRETT_003288); fatty acid elongase 3: ELO3 (BRETT_002242).
3-Oxostearoyl-[acp] => (3R)-3-Hydroxyoctadecanoyl-[acyl-carrier protein]. 3-Oxostearoyl-[acp] + NADPH + H+ <=> (3R)-3-Hydroxyoctadecanoyl-[acyl-carrier protein] + NADP+ (R07763, EC 1.1.1.100). Catalysed by 3-oxoacyl-[acyl-carrier protein] reductase: BRETT_000239.
Hexadecanoyl-[acp] => Palmitoyl-CoA. Hexadecanoyl-[acp] + CoA <=> Palmitoyl-CoA + Acyl-carrier protein (R10700, EC 2.3.1.86). Catalysed by fatty acid synthase subunit beta, fungi type: FAS1_1, FAS1_2.
Palmitoyl-CoA => Hexadecanoic acid. Palmitoyl-CoA + H2O <=> CoA + Hexadecanoic acid (R01274, EC 3.1.2.22). Catalysed by palmitoyl-protein thioesterase: BRETT_001047.
Palmitoyl-CoA => 3-Oxostearoyl-CoA. Malonyl-CoA + Palmitoyl-CoA <=> 3-Oxostearoyl-CoA + CoA + CO2 (R07758, EC 2.3.1.199). Catalysed by fatty acid elongase 2: ELO2; fatty acid elongase 3: ELO3.
3-Oxostearoyl-CoA => 3-Hydroxyoctadecanoyl-CoA. 3-Oxostearoyl-CoA + NADPH + H+ <=> 3-Hydroxyoctadecanoyl-CoA + NADP+ (R07759, EC 1.1.1.330). Catalysed by 17beta-estradiol 17-dehydrogenase / very-long-chain 3-oxoacyl-CoA reductase: BRETT_002857.
3-Hydroxyoctadecanoyl-CoA => (2E)-Octadecenoyl-CoA. 3-Hydroxyoctadecanoyl-CoA <=> (2E)-Octadecenoyl-CoA + H2O (R07760, EC 4.2.1.134). Catalysed by very-long-chain (3R)-3-hydroxyacyl-CoA dehydratase: BRETT_001992.
(2E)-Octadecenoyl-CoA => Stearoyl-CoA. (2E)-Octadecenoyl-CoA + NADPH + H+ <=> Stearoyl-CoA + NADP+ (R07761, EC 1.3.1.93). Catalysed by very-long-chain enoyl-CoA reductase: BRETT_001603.
Links Stearoyl-CoA and Oleoyl-CoA. Stearoyl-CoA + 2 Ferrocytochrome b5 + Oxygen + 2 H+ <=> Oleoyl-CoA + 2 Ferricytochrome b5 + 2 H2O (R02222, EC 1.14.19.1). Catalysed by stearoyl-CoA desaturase (Delta-9 desaturase): BRETT_001312, BRETT_002264.
Links Oleoyl-CoA and Linoleoyl-CoA. Oleoyl-CoA + 2 Ferrocytochrome b5 + Oxygen + 2 H+ <=> Linoleoyl-CoA + 2 Ferricytochrome b5 + 2 H2O (R11043, EC 1.14.19.6). Catalysed by omega-6 fatty acid desaturase / acyl-lipid omega-6 desaturase (Delta-12 desaturase): BRETT_002981.

Modules complete in this genome:
beta-Oxidation, acyl-CoA synthesis (M00086)
Fatty acid elongation in endoplasmic reticulum (M00415)
Fatty acid biosynthesis, initiation (M00082)
Fatty acid biosynthesis, elongation (M00083)
Fatty acid biosynthesis in mitochondria, fungi (M00874)
